Phenylalanine metabolism in Thiopseudomonas alkaliphila
Subsystem of KBase model GCF_001267175.1, a genome-scale metabolic model of Thiopseudomonas alkaliphila. It holds 3 reactions and 6 genes.
The model file names no subsystems; reactions are grouped by the subsystem or pathway that their identifiers have in BiGG, VMH, KEGG or MetaCyc, so a group may be only a fragment of its pathway.

- H2O + H+ + 2-Phenylacetamide ⇌ NH3 + PACT in the cytosol. 2-phenylacetamide amidohydrolase (EC 3.5.1.4), encoded by AKN87_RS11675.
- NAD + 4 H+ + (3S)-3-Hydroxyadipyl-CoA ⇌ NADH + 3-Oxoadipyl-CoA in the cytosol. (S)-3-hydroxyacyl-CoA:NAD+ oxidoreductase (EC 1.1.1.157, 1.1.1.35), encoded by AKN87_RS05520 and AKN87_RS05510 and fadB [AKN87_RS05085].
- 2-Oxoglutarate + L-Phenylalanine ⇌ L-Glutamate + Phenylpyruvate in the cytosol. L-Phenylalanine:2-oxoglutarate aminotransferase (EC 2.6.1.1, 2.6.1.5, 2.6.1.57), encoded by (hisC [AKN87_RS03640] and hisC [AKN87_RS03285]) or AKN87_RS03960.

Genes: AKN87_RS11675, AKN87_RS05520, AKN87_RS05510, fadB, hisC, AKN87_RS03960